Pathway: Cationic antimicrobial peptide (CAMP) resistance - Streptococcus suis SS12 (serotype 1/2)
KEGG pathway suo01503
Organism: Streptococcus suis SS12 (serotype 1/2) (Prokaryotes > Bacteria > Bacilli > Streptococcus)
Derived from the reference map by orthology, which does not show that the pathway is active here.
Class: Human Diseases > Drug resistance: antimicrobial

[Interactions and regulation (reference wiring, genes placed by orthology)]
- SSU12_0598 [dltD] binds SSU12_0596 [dltB].
- SSU12_0597 [dltC] binds D-Alanine.

[Genes]
- SSU12_2106: trypsin-like serine protease [K04771; EC 3.4.21.107]
- SSU12_1241: peptidyl-prolyl cis-trans isomerase [K03767; EC 5.2.1.8]
- SSU12_0595: D-alanine--poly(phosphoribitol) ligase subunit 1 [K03367; EC 6.1.1.13]
- SSU12_0596: D-alanine export protein [K03739]
- SSU12_0597: D-alanine--poly(phosphoribitol) ligase subunit 2 [K14188; EC 6.1.1.13]
- SSU12_0598: hypothetical protein [K03740]
